Pathway: Biosynthesis of nucleotide sugars - Spiribacter sp. 2438
KEGG pathway spiz01250
Organism: Spiribacter sp. 2438 (Prokaryotes > Bacteria > other Gammaproteobacteria > Spiribacter)
Genes are placed on KEGG's reference pathway by orthology. The organism may not use every step.
Class: Pathway map

UDP-MurNAc biosynthesis, Fru-6P => UDP-MurNAc (module M00995, complete in this genome):
1. D-Fructose 6-phosphate => D-Glucosamine 6-phosphate. L-Glutamine + D-Fructose 6-phosphate <=> L-Glutamate + D-Glucosamine 6-phosphate (R00768, EC 2.6.1.16). Catalysed by glutamine---fructose-6-phosphate transaminase (isomerizing): glmS (GJ672_09420).
2. D-Glucosamine 6-phosphate => alpha-D-Glucosamine 1-phosphate. alpha-D-Glucosamine 1-phosphate <=> D-Glucosamine 6-phosphate (R02060, EC 5.4.2.10). Catalysed by phosphoglucosamine mutase: glmM (GJ672_03065).
3. alpha-D-Glucosamine 1-phosphate => N-Acetyl-alpha-D-glucosamine 1-phosphate. Acetyl-CoA + alpha-D-Glucosamine 1-phosphate <=> CoA + N-Acetyl-alpha-D-glucosamine 1-phosphate (R05332, EC 2.3.1.157). Catalysed by bifunctional UDP-N-acetylglucosamine pyrophosphorylase / glucosamine-1-phosphate N-acetyltransferase: glmU (GJ672_09425).
4. N-Acetyl-alpha-D-glucosamine 1-phosphate => UDP-N-acetyl-alpha-D-glucosamine. UTP + N-Acetyl-alpha-D-glucosamine 1-phosphate <=> Diphosphate + UDP-N-acetyl-alpha-D-glucosamine (R00416, EC 2.7.7.23). Catalysed by bifunctional UDP-N-acetylglucosamine pyrophosphorylase / glucosamine-1-phosphate N-acetyltransferase: glmU.
5. UDP-N-acetyl-alpha-D-glucosamine => UDP-N-acetyl-3-(1-carboxyvinyl)-D-glucosamine. Phosphoenolpyruvate + UDP-N-acetyl-alpha-D-glucosamine <=> UDP-N-acetyl-3-(1-carboxyvinyl)-D-glucosamine + Orthophosphate (R00660, EC 2.5.1.7). Catalysed by UDP-N-acetylglucosamine 1-carboxyvinyltransferase: murA (GJ672_07805).
6. UDP-N-acetyl-3-(1-carboxyvinyl)-D-glucosamine => UDP-N-acetylmuramate. UDP-N-acetylmuramate + NAD+ <=> UDP-N-acetyl-3-(1-carboxyvinyl)-D-glucosamine + NADH + H+ (R03191, EC 1.3.1.98). Catalysed by UDP-N-acetylmuramate dehydrogenase: murB (GJ672_07680). Alternatively: UDP-N-acetylmuramate + NADP+ <=> UDP-N-acetyl-3-(1-carboxyvinyl)-D-glucosamine + NADPH + H+ (R03192, EC 1.3.1.98). Catalysed by UDP-N-acetylmuramate dehydrogenase: murB.

UDP-MurNAc biosynthesis, anhMurNAc => UDP-MurNAc (module M00996, complete in this genome):
1. 1,6-Anhydro-N-acetyl-beta-muramate => N-Acetylmuramic acid 6-phosphate. ATP + 1,6-Anhydro-N-acetyl-beta-muramate + H2O <=> ADP + N-Acetylmuramic acid 6-phosphate (R12755, EC 2.7.1.170). Catalysed by anhydro-N-acetylmuramic acid kinase: GJ672_08495.
2. N-Acetylmuramic acid 6-phosphate => N-Acetylmuramate. N-Acetylmuramic acid 6-phosphate + H2O <=> N-Acetylmuramate + Orthophosphate (R11785, EC 3.1.3.105). Catalysed by N-acetyl-D-muramate 6-phosphate phosphatase: GJ672_03340.
3. N-Acetylmuramate => N-Acetylmuramic acid alpha-1-phosphate. N-Acetylmuramate + ATP <=> N-Acetylmuramic acid alpha-1-phosphate + ADP (R11024, EC 2.7.1.221). Catalysed by N-acetylmuramate 1-kinase: GJ672_08055.
4. N-Acetylmuramic acid alpha-1-phosphate => UDP-N-acetylmuramate. N-Acetylmuramic acid alpha-1-phosphate + UTP <=> UDP-N-acetylmuramate + Diphosphate (R11025, EC 2.7.7.99). Catalysed by N-acetyl-alpha-D-muramate 1-phosphate uridylyltransferase: GJ672_08050.

UDP-Glc biosynthesis, Glc => UDP-Glc (module M00549, complete in this genome):
1. alpha-D-Glucose => alpha-D-Glucose 6-phosphate. ATP + alpha-D-Glucose <=> ADP + alpha-D-Glucose 6-phosphate (R01786, EC 2.7.1.2). Catalysed by glucokinase: glk (GJ672_03895).
2. alpha-D-Glucose 6-phosphate => D-Glucose 1-phosphate. D-Glucose 1-phosphate <=> alpha-D-Glucose 6-phosphate (R00959, EC 5.4.2.2). Catalysed by phosphomannomutase / phosphoglucomutase: GJ672_01080.
3. D-Glucose 1-phosphate => UDP-glucose. UTP + D-Glucose 1-phosphate <=> Diphosphate + UDP-glucose (R00289, EC 2.7.7.9). Catalysed by UTP--glucose-1-phosphate uridylyltransferase: galU (GJ672_03425).

GDP-Man biosynthesis, Fru-6P => GDP-Man (module M01000, complete in this genome):
1. D-Fructose 6-phosphate <=> D-Mannose 6-phosphate. D-Mannose 6-phosphate <=> D-Fructose 6-phosphate (R00772, EC 5.3.1.8). Catalysed by mannose-1-phosphate guanylyltransferase / mannose-6-phosphate isomerase: GJ672_08170.
2. D-Mannose 6-phosphate <=> D-Mannose 1-phosphate (R01818, EC 5.4.2.8). Catalysed by phosphomannomutase: GJ672_09185; phosphomannomutase / phosphoglucomutase: GJ672_01080.
3. D-Mannose 1-phosphate => GDP-mannose. GTP + D-Mannose 1-phosphate <=> Diphosphate + GDP-mannose (R00885, EC 2.7.7.13). Catalysed by mannose-1-phosphate guanylyltransferase / mannose-6-phosphate isomerase: GJ672_08170.

UDP-GlcA/GalA biosynthesis, UDP-Glc => UDP-GlcA => UDP-GalA (module M00999, complete in this genome):
1. UDP-glucose => UDP-glucuronate. UDP-glucose + H2O + 2 NAD+ <=> UDP-glucuronate + 2 NADH + 2 H+ (R00286, EC 1.1.1.22). Catalysed by UDPglucose 6-dehydrogenase: GJ672_08175.
2. UDP-glucuronate <=> UDP-D-galacturonate (R01385, EC 5.1.3.6). Catalysed by UDP-glucuronate 4-epimerase: GJ672_09155.

ADP-LDmanHep biosynthesis, sedoheptulose-7P => ADP-LDmanHep (module M00064, partly present):
1. Sedoheptulose 7-phosphate <=> D-glycero-beta-D-manno-Heptose 7-phosphate (R05645, EC 5.3.1.28). Catalysed by D-sedoheptulose 7-phosphate isomerase: gmhA (GJ672_08945).
2. D-glycero-beta-D-manno-Heptose 7-phosphate => D-glycero-beta-D-manno-Heptose 1,7-bisphosphate. ATP + D-glycero-beta-D-manno-Heptose 7-phosphate <=> ADP + D-glycero-beta-D-manno-Heptose 1,7-bisphosphate (R05646, EC 2.7.1.167). Catalysed by D-beta-D-heptose 7-phosphate kinase / D-beta-D-heptose 1-phosphate adenosyltransferase: hldE (GJ672_00780).
3. D-glycero-beta-D-manno-Heptose 1,7-bisphosphate => D-glycero-beta-D-manno-Heptose 1-phosphate. D-glycero-beta-D-manno-Heptose 1,7-bisphosphate + H2O <=> D-glycero-beta-D-manno-Heptose 1-phosphate + Orthophosphate (R05647, EC 3.1.3.82). Catalysed by D-glycero-D-manno-heptose 1,7-bisphosphate phosphatase: gmhB (GJ672_08940).
4. D-glycero-beta-D-manno-Heptose 1-phosphate => ADP-D-glycero-beta-D-manno-heptose. ATP + D-glycero-beta-D-manno-Heptose 1-phosphate <=> Diphosphate + ADP-D-glycero-beta-D-manno-heptose (R05644, EC 2.7.7.70). Catalysed by D-beta-D-heptose 7-phosphate kinase / D-beta-D-heptose 1-phosphate adenosyltransferase: hldE.
5. ADP-D-glycero-beta-D-manno-heptose => ADP-L-glycero-beta-D-manno-heptose. Reaction R05176. No gene is listed for this step.

UDP-ManNAc3NAcA biosynthesis, UDP-GlcNAc => UDP-ManNAc3NAcA (module M01035, partly present):
1. UDP-N-acetyl-alpha-D-glucosamine => UDP-N-acetyl-2-amino-2-deoxy-D-glucuronate. UDP-N-acetyl-alpha-D-glucosamine + 2 NAD+ + H2O <=> UDP-N-acetyl-2-amino-2-deoxy-D-glucuronate + 2 NADH + 2 H+ (R00421, EC 1.1.1.136). Catalysed by UDP-N-acetyl-D-glucosamine/UDP-N-acetyl-D-galactosamine dehydrogenase: GJ672_08960.
2. UDP-N-acetyl-2-amino-2-deoxy-D-glucuronate => UDP-2-acetamido-2-deoxy-alpha-D-ribo-hex-3-uluronate. UDP-N-acetyl-2-amino-2-deoxy-D-glucuronate + NAD+ <=> UDP-2-acetamido-2-deoxy-alpha-D-ribo-hex-3-uluronate + NADH + H+ (R10140, EC 1.1.1.335). Catalysed by UDP-N-acetyl-2-amino-2-deoxyglucuronate dehydrogenase: GJ672_09095.
3. UDP-2-acetamido-2-deoxy-alpha-D-ribo-hex-3-uluronate => UDP-2-acetamido-3-amino-2,3-dideoxy-alpha-D-glucuronate. UDP-2-acetamido-2-deoxy-alpha-D-ribo-hex-3-uluronate + L-Glutamate <=> UDP-2-acetamido-3-amino-2,3-dideoxy-alpha-D-glucuronate + 2-Oxoglutarate (R10141, EC 2.6.1.98). Catalysed by UDP-2-acetamido-2-deoxy-ribo-hexuluronate aminotransferase: GJ672_09085.
4. UDP-2-acetamido-3-amino-2,3-dideoxy-alpha-D-glucuronate => UDP-2,3-diacetamido-2,3-dideoxy-alpha-D-glucuronate. Acetyl-CoA + UDP-2-acetamido-3-amino-2,3-dideoxy-alpha-D-glucuronate <=> CoA + UDP-2,3-diacetamido-2,3-dideoxy-alpha-D-glucuronate (R10100, EC 2.3.1.201). Catalysed by UDP-2-acetamido-3-amino-2,3-dideoxy-glucuronate N-acetyltransferase: GJ672_09090.
5. UDP-2,3-diacetamido-2,3-dideoxy-alpha-D-glucuronate => UDP-2,3-diacetamido-2,3-dideoxy-alpha-D-mannuronate. Reaction R09600. No gene is listed for this step.

CMP-KDO biosynthesis, ribulose-5P => CMP-KDO (module M00063, partly present):
1. D-Ribulose 5-phosphate => D-Arabinose 5-phosphate. D-Arabinose 5-phosphate <=> D-Ribulose 5-phosphate (R01530, EC 5.3.1.13). Catalysed by arabinose-5-phosphate isomerase: GJ672_07840.
2. D-Arabinose 5-phosphate => 3-Deoxy-D-manno-octulosonate 8-phosphate. 3-Deoxy-D-manno-octulosonate 8-phosphate + Orthophosphate <=> Phosphoenolpyruvate + D-Arabinose 5-phosphate + H2O (R03254, EC 2.5.1.55). Catalysed by 2-dehydro-3-deoxyphosphooctonate aldolase (KDO 8-P synthase): kdsA (GJ672_04760).
3. 3-Deoxy-D-manno-octulosonate 8-phosphate => 3-Deoxy-D-manno-octulosonate. Reaction R03350. No gene is listed for this step.
4. 3-Deoxy-D-manno-octulosonate => CMP-3-deoxy-D-manno-octulosonate. CTP + 3-Deoxy-D-manno-octulosonate <=> Diphosphate + CMP-3-deoxy-D-manno-octulosonate (R03351, EC 2.7.7.38). Catalysed by 3-deoxy-manno-octulosonate cytidylyltransferase (CMP-KDO synthetase): kdsB (GJ672_04505).

GDP-DDmanHep biosynthesis, sedoheptulose-7P => GDP-DDmanHep (module M01028, partly present):
1. Sedoheptulose 7-phosphate <=> D-glycero-alpha-D-manno-Heptose 7-phosphate (R09769, EC 5.3.1.28). Catalysed by D-sedoheptulose 7-phosphate isomerase: gmhA.
2. D-glycero-alpha-D-manno-Heptose 7-phosphate => D-glycero-alpha-D-manno-Heptose 1,7-bisphosphate. Reaction R09770. No gene is listed for this step.
3. D-glycero-alpha-D-manno-Heptose 1,7-bisphosphate => D-glycero-alpha-D-manno-Heptose 1-phosphate. D-glycero-alpha-D-manno-Heptose 1,7-bisphosphate + H2O <=> D-glycero-alpha-D-manno-Heptose 1-phosphate + Orthophosphate (R09771, EC 3.1.3.83). Catalysed by D-glycero-D-manno-heptose 1,7-bisphosphate phosphatase: gmhB.
4. D-glycero-alpha-D-manno-Heptose 1-phosphate => GDP-D-glycero-alpha-D-manno-heptose. Reaction R09772. No gene is listed for this step.

Further reactions:
- CDP-4-dehydro-6-deoxy-D-glucose => CDP-4-dehydro-3,6-dideoxy-D-glucose. CDP-4-dehydro-3,6-dideoxy-D-glucose + NAD+ + H2O <=> CDP-4-dehydro-6-deoxy-D-glucose + NADH + H+ (R03391, EC 1.17.1.1). Catalysed by CDP-4-dehydro-6-deoxyglucose reductase, E3: GJ672_01290.
- CDP-4-dehydro-6-deoxy-D-glucose => CDP-4-dehydro-3,6-dideoxy-D-glucose. CDP-4-dehydro-3,6-dideoxy-D-glucose + NADP+ + H2O <=> CDP-4-dehydro-6-deoxy-D-glucose + NADPH + H+ (R03392, EC 1.17.1.1). Catalysed by CDP-4-dehydro-6-deoxyglucose reductase, E3: GJ672_01290.
- UDP-N-acetyl-D-galactosamine => UDP-N-acetyl-D-galactosaminuronic acid. UDP-N-acetyl-D-galactosamine + 2 NAD+ + H2O <=> UDP-N-acetyl-D-galactosaminuronic acid + 2 NADH + 2 H+ (R06894, EC 1.1.1.-). Catalysed by UDP-N-acetyl-D-glucosamine/UDP-N-acetyl-D-galactosamine dehydrogenase: GJ672_08960.
- alpha-D-Glucose 6-phosphate <=> D-Fructose 6-phosphate (R13199, EC 5.3.1.9). Catalysed by glucose-6-phosphate isomerase: GJ672_02625.
- N-Acetyl-D-glucosamine => N-Acetyl-alpha-D-glucosamine 1-phosphate. N-Acetyl-D-glucosamine + ATP <=> N-Acetyl-alpha-D-glucosamine 1-phosphate + ADP (R08968, EC 2.7.1.162, 2.7.1.-). Catalysed by N-acetylmuramate 1-kinase: GJ672_08055.

Modules complete in this genome:
- UDP-Glc biosynthesis, Glc => UDP-Glc (M00549)
- UDP-GlcNAc biosynthesis, prokaryotes, Fru-6P => UDP-GlcNAc (M00909)
- UDP-MurNAc biosynthesis, Fru-6P => UDP-MurNAc (M00995)
- UDP-GlcA/GalA biosynthesis, UDP-Glc => UDP-GlcA => UDP-GalA (M00999)
- UDP-MurNAc biosynthesis, anhMurNAc => UDP-MurNAc (M00996)
- GDP-Man biosynthesis, Fru-6P => GDP-Man (M01000)
